Steroid hormone biosynthesis in [Clostridium] scindens 2 (metagenomic species pangenome msp_0109)
Subsystem of Gut microbiome atlas model msp_0109, a genome-scale metabolic model of [Clostridium] scindens 2 (metagenomic species pangenome msp_0109). It holds 12 reactions.
The model file names no subsystems; reactions are grouped by the subsystem or pathway that their identifiers have in BiGG, VMH, KEGG or MetaCyc, so a group may be only a fragment of its pathway.

- NADH + H+ + Androstenedione -> NAD + Testosterone in the cytosol. Testosterone:NAD+ oxidoreductase (EC 1.1.1.51, 1.1.1.63, 1.1.1.239), no gene assigned.
- H2O + Estrone 3-sulfate -> Sulfate + H+ + Estrone in the cytosol. Estrone 3-sulfate sulfohydrolase (EC 3.1.6.1), no gene assigned.
- NADH + H+ + Estrone -> NAD + Estradiol in the cytosol. Estradiol-17beta:NAD+ 17-oxidoreductase (EC 1.1.1.51, 1.1.1.62), no gene assigned.
- NADPH + H+ + Estrone -> NADP + Estradiol in the cytosol. Estradiol-17beta:NADP+ 17-oxidoreductase (EC 1.1.1.51, 1.1.1.62), no gene assigned.
- NADH + H+ + Urocortisone -> NAD + Cortolone in the cytosol. Cortolone:NAD+ oxidoreductase (EC 1.1.1.53), no gene assigned.
- NADH + H+ + Urocortisol -> NAD + Cortol in the cytosol. Cortol:NAD+ oxidoreductase (EC 1.1.1.53), no gene assigned.
- NADH + H+ + 5beta-Pregnane-3alpha,21-diol-11,20-dione -> NAD + 3alpha,20alpha,21-Trihydroxy-5beta-pregnane-11-one in the cytosol. 3alpha,20alpha,21-Trihydroxy-5beta-pregnane-11-one:NAD+ (EC 1.1.1.53), no gene assigned.
- NADH + H+ + 3alpha-Hydroxy-5beta-pregnane-20-one -> NAD + Diol in the cytosol. Pregnanediol:NAD+ oxidoreductase (EC 1.1.1.53), no gene assigned.
- NADH + H+ + 16alpha-Hydroxyestrone -> NAD + Estriol in the cytosol. Estriol:NAD+ 17-oxidoreductase (EC 1.1.1.62), no gene assigned.
- NADP + Estriol <-> NADPH + H+ + 16alpha-Hydroxyestrone in the cytosol. Estriol:NADP+ 17-oxidoreductase (EC 1.1.1.62), no gene assigned.
- NADH + H+ + 4-Androsten-11beta-ol-3,17-dione -> NAD + 11beta-Hydroxytestosterone in the cytosol. 11beta,17beta-dihydroxy-4-androsten-3-one:NAD+ 17-oxidoreductase (EC 1.1.1.62), no gene assigned.
- NADP + 11beta-Hydroxytestosterone <-> NADPH + H+ + 4-Androsten-11beta-ol-3,17-dione in the cytosol. 11beta,17beta-dihydroxy-4-androsten-3-one:NADP+ 17-oxidoreductase (EC 1.1.1.62), no gene assigned.